Lactobacillus plantarum strain RI-208 (Tjmoutinho/Lactobacillus): genome-scale metabolic model of Lactiplantibacillus plantarum
File 1590.364.xml in the GitHub repository Tjmoutinho/Lactobacillus.

The model has 1083 reactions, 1133 metabolites and 651 genes. Metabolites by compartment: cytosol 1035, extracellular 98.
The model file names no subsystems; reactions are grouped by the subsystem or pathway that their identifiers have in BiGG, VMH, KEGG or MetaCyc, so a group may be only a fragment of its pathway.

Subsystems (reactions, genes):
- Reactions with no subsystem: 278, 245
- Transport: 105, 112
- Exchange and demand reactions: 99, 0
- Purine metabolism: 46, 42
- Pyrimidine metabolism: 43, 40
- Glycolysis / Gluconeogenesis: 22, 39
- Glycine, serine and threonine metabolism: 21, 30
- Arginine and proline metabolism: 20, 17
- Fatty acid biosynthesis: 18, 5
- Cysteine and methionine metabolism: 17, 18
- Phenylalanine, tyrosine and tryptophan biosynthesis: 16, 13
- Porphyrin and chlorophyll metabolism: 16, 3
- Galactose metabolism: 15, 19
- Alanine, aspartate and glutamate metabolism: 14, 20
- Histidine metabolism: 14, 14
- Amino sugar and nucleotide sugar metabolism: 14, 15
- Pentose phosphate pathway: 13, 20
- Pantothenate and CoA biosynthesis: 11, 8
- One carbon pool by folate: 11, 7
- Folate biosynthesis: 10, 8
- Glycerophospholipid metabolism: 10, 12
- Terpenoid backbone biosynthesis: 9, 12
- Pyruvate metabolism: 9, 20
- Starch and sucrose metabolism: 8, 17
- Pentose and glucuronate interconversions: 8, 10
- Propanoate metabolism: 8, 14
- Riboflavin metabolism: 8, 6
- Thiamine metabolism: 8, 7
- Nicotinate and nicotinamide metabolism: 8, 9
- Peptidoglycan biosynthesis: 7, 5
- Lysine biosynthesis: 7, 4
- Vitamin B6 metabolism: 7, 4
- Fructose and mannose metabolism: 7, 9
- Glyoxylate and dicarboxylate metabolism: 7, 7
- Naphthalene degradation: 7, 6
- Ubiquinone and other terpenoid-quinone biosynthesis: 7, 8
- Primary bile acid biosynthesis: 6, 5
- Anthocyanin biosynthesis: 6, 1
- Glutathione metabolism: 5, 5
- Streptomycin biosynthesis: 4, 5
- Atrazine degradation: 4, 3
- Retinol metabolism: 4, 6
- Carbon fixation in photosynthetic organisms: 4, 6
- Methane metabolism: 3, 5
- Phenylalanine metabolism: 3, 4
- beta-Alanine metabolism: 3, 3
- Phosphonate and phosphinate metabolism: 3, 3
- Taurine and hypotaurine metabolism: 3, 6
- Geraniol degradation: 3, 1
- Steroid biosynthesis: 3, 1
- Lysine degradation: 3, 2
- Aminobenzoate degradation: 3, 2
- Valine, leucine and isoleucine degradation: 3, 1
- superpathway of chorismate metabolism: 3, 2
- Drug metabolism - cytochrome P450: 3, 5
- Tryptophan metabolism: 3, 2
- Glycerolipid metabolism: 3, 11
- D-Glutamine and D-glutamate metabolism: 3, 3
- Limonene and pinene degradation: 2, 1
- Ascorbate and aldarate metabolism: 2, 2
- Inositol phosphate metabolism: 2, 1
- Sphingolipid metabolism: 2, 2
- Arachidonic acid metabolism: 2, 1
- Ether lipid metabolism: 2, 1
- Polycyclic aromatic hydrocarbon degradation: 2, 1
- Chloroalkane and chloroalkene degradation: 2, 5
- Fatty Acid Degradation: 2, 5
- D-Alanine metabolism: 2, 2
- Carotenoid biosynthesis: 2, 2
- Benzoate degradation: 2, 2
- Zeatin biosynthesis: 2, 1
- Drug metabolism - other enzymes: 2, 2
- Tyrosine metabolism: 2, 10
- Biosynthesis of siderophore group nonribosomal peptides: 1, 1
- S-adenosyl-L-methionine cycle I: 1, 1
- superpathway of purines degradation in plants: 1, 1
- homospermidine biosynthesis: 1, 1
- (aminomethyl)phosphonate degradation: 1, 1
- Tropane, piperidine and pyridine alkaloid biosynthesis: 1, 1
- pyruvate fermentation to opines: 1, 1
- 2-O-alpha-mannosyl-D-glycerate degradation: 1, 1
- L-proline biosynthesis II (from arginine): 1, 3
- poly(ribitol phosphate) wall teichoic acid biosynthesis I (B. subtilis): 1, 1
- fructan biosynthesis: 1, 2
- glycerol degradation I: 1, 4
- citrate lyase activation: 1, 1
- Clavulanic acid biosynthesis: 1, 2
- Synthesis and degradation of ketone bodies: 1, 1
- Lipoic acid metabolism: 1, 2
- succinoglycan biosynthesis: 1, 1
- Flavone and flavonol biosynthesis: 1, 2
- Butanoate metabolism: 1, 2
- rubber biosynthesis: 1, 1
- Nitrogen metabolism: 1, 1
- sophoraflavanone G biosynthesis: 1, 1
- galactitol degradation: 1, 1
- glycerol degradation V: 1, 4
- heterolactic fermentation: 1, 2
- ATP biosynthesis: 1, 4
- Citrate cycle (TCA cycle): 1, 1
- Lipopolysaccharide biosynthesis: 1, 1
- superpathway of methylglyoxal degradation: 1, 2
- aerobic respiration I (cytochrome c): 1, 1
- dibenzothiophene desulfurization: 1, 4
- Cyanoamino acid metabolism: 1, 1
- ophiobolin F biosynthesis: 1, 3
- Metabolism of xenobiotics by cytochrome P450: 1, 5
- Glycosphingolipid biosynthesis - ganglio series: 1, 1
- L-methionine salvage from L-homocysteine: 1, 1
- L-lysine biosynthesis V: 1, 1
- Sesquiterpenoid and triterpenoid biosynthesis: 1, 1
- Styrene degradation: 1, 1
- C5-Branched dibasic acid metabolism: 1, 1
- sedoheptulose bisphosphate bypass: 1, 3
- pentose phosphate pathway (oxidative branch) I: 1, 1
- superpathway of pentose and pentitol degradation: 1, 1
- L-leucine degradation I: 1, 0
- enterobacterial common antigen biosynthesis: 1, 0
- L-isoleucine degradation I: 1, 0
- superpathway of ergosterol biosynthesis I: 1, 0

Biomass reaction GramPositiveBiomass auto biomass: 41.2914 ATP + 0.00793966 NAD + 0.00793966 NADP + 0.00793966 CoA + 0.00793966 FAD + 0.00793966 Pyridoxal phosphate + 0.00793966 S-Adenosyl-L-methionine + 0.261005 L-Glutamate + 0.00793966 Heme + 0.00793966 Mn2+ + 0.409331 Glycine + 0.00793966 Zn2+ + 0.267561 L-Alanine + 0.0424026 GTP + 0.323695 L-Lysine + 0.148326 L-Aspartate + 0.00793966 GSH + 0.00793966 Sulfate + 0.193398 L-Arginine + 0.0261242 CTP + 0.261005 L-Glutamine + 0.216753 L-Serine + 0.00793966 TPP + 0.00793966 Cu2+ + 0.113498 L-Methionine + 0.0282247 UTP + 0.00793966 Ca2+ + 0.0544956 L-Tryptophan + 0.176189 L-Phenylalanine + 41.257 H+ + 0.11104 L-Tyrosine + 0.056954 L-Cysteine + 0.00793966 Tetrahydrofolate + 0.00793966 Cl- + 0.34746 L-Leucine + 0.0149263 dATP + 0.00793966 Putrescine + 0.0819482 L-Histidine + 0.161028 L-Proline + 0.148326 L-Asparagine + 0.00793966 Co2+ + 0.307716 L-Valine + 0.186842 L-Threonine + 0.00793966 Calomide + 0.00793966 10-Formyltetrahydrofolate + 0.00793966 K+ + 0.00793966 Riboflavin + 0.0119486 dGTP + 0.00793966 Mg + 0.00793966 Spermidine + 0.270429 L-Isoleucine + 0.00793966 5-Methyltetrahydrofolate + 0.0119486 dCTP + 0.0149263 TTP + 0.00793966 Siroheme + 0.00180606 Bactoprenyl diphosphate + 0.00793966 Fe2+ + 0.00793966 fe3 + 0.00180606 tcam + 0.00793966 ACP + 0.00793966 2-Demethylmenaquinone 8 + 0.00793966 Menaquinone 8 + 0.00858713 phosphatidylethanolamine dioctadecanoyl + 0.00858713 Phosphatidylglycerol dioctadecanoyl + 0.00793966 Ubiquinone-8 + 0.00180606 Peptidoglycan polymer (n subunits) + 0.00180606 glycerol teichoic acid (n=45), linked, unsubstituted + 0.00180606 glycerol teichoic acid (n=45), linked, D-ala substituted + 0.00180606 glycerol teichoic acid (n=45), linked, glucose substituted + 0.00858713 Diisoheptadecanoylphosphatidylethanolamine + 0.00858713 Dianteisoheptadecanoylphosphatidylethanolamine + 0.00858713 Diisoheptadecanoylphosphatidylglycerol + 0.00858713 Dianteisoheptadecanoylphosphatidylglycerol + 0.00180606 Stearoyllipoteichoic acid (n=24), linked, unsubstituted + 0.00180606 Isoheptadecanoyllipoteichoic acid (n=24), linked, unsubstituted + 0.00180606 Anteisoheptadecanoyllipoteichoic acid (n=24), linked, unsubstituted + 0.00180606 Stearoyllipoteichoic acid (n=24), linked, glucose substituted + 0.00180606 Isoheptadecanoyllipoteichoic acid (n=24), linked, glucose substituted + 0.00180606 Anteisoheptadecanoyllipoteichoic acid (n=24), linked, glucose substituted + 0.00180606 Stearoyllipoteichoic acid (n=24), linked, N-acetyl-D-glucosamine + 0.00180606 Isoheptadecanoyllipoteichoic acid (n=24), linked, N-acetyl-D-glucosamine + 0.00180606 Anteisoheptadecanoyllipoteichoic acid (n=24), linked, N-acetyl-D-glucosamine + 0.00180606 Stearoyllipoteichoic acid (n=24), linked, D-alanine substituted + 0.00180606 Isoheptadecanoyllipoteichoic acid (n=24), linked, D-alanine substituted + 0.00180606 Anteisoheptadecanoyllipoteichoic acid (n=24), linked, D-alanine substituted + 0.00858713 Stearoylcardiolipin (B. subtilis) + 0.00858713 Isoheptadecanoylcardiolipin (B. subtilis) + 0.00858713 Anteisoheptadecanoylcardiolipin (B. subtilis) + Protein biosynthesis + DNA replication + RNA transcription => 45.354 H2O + 41.257 ADP + 41.2491 Phosphate + 0.184896 PPi + 0.00793966 Dimethylbenzimidazole + 0.00793966 Cobinamide + Biomass + 0.00793966 apo-ACP + 0.00722423 Peptidoglycan polymer (n-1 subunits)